KBase model GCF_001042695.1, a genome-scale metabolic model of Scardovia inopinata JCM 12537: subsystems with one or two reactions
The model file names no subsystems; reactions are grouped by the subsystem or pathway that their identifiers have in BiGG, VMH, KEGG or MetaCyc, so a group may be only a fragment of its pathway.

(aminomethyl)phosphonate degradation
- H2O + PPi -> 2 Phosphate + H+ in the cytosol. diphosphate phosphohydrolase (EC 3.6.1.1), encoded by SCIP_RS00720.

Cysteine Metabolism
- H2S2O3 + O-Acetyl-L-serine + trdrd -> Acetate + H+ + Sulfite + L-Cysteine + trdox in the cytosol. O3-acetyl-L-serine:thiosulfate 2-amino-2-carboxyethyltransferase (reducing, L-cysteine-forming) (EC 2.5.1.47, 2.5.1.49), encoded by SCIP_RS07240.

Glycerolipid metabolism
- NAD + Glycerol <-> NADH + H+ + Glycerone in the cytosol. glycerol:NAD+ 2-oxidoreductase (EC 1.1.1.6), encoded by SCIP_RS00495.
- NAD + Glycerol <-> NADH + H+ + D-Glyceraldehyde in the cytosol. Glycerol:NAD+ oxidoreductase (EC 1.1.1.-, 1.1.1.1, 1.1.1.21), encoded by SCIP_RS00945 and SCIP_RS01295.

Taurine and hypotaurine metabolism
- ATP + Acetate <-> ADP + Acetylphosphate in the cytosol. ATP:acetate phosphotransferase (EC 2.7.2.1, 2.7.2.15), encoded by SCIP_RS02830.
- Phosphate + Acetyl-CoA <-> CoA + Acetylphosphate in the cytosol. acetyl-CoA:phosphate acetyltransferase (EC 2.3.1.8), encoded by SCIP_RS02835.

Transport, Vacuolar
- H2O [cytosol] -> H2O [extracellular space]. H2Ot5, no gene assigned.

Purine and Pyrimidine Biosynthesis
- S-Dihydroorotate + Menaquinone 8 -> Orotate + Menaquinol 8 in the cytosol. dihydroorotic acid (menaquinone-8) (EC 1.3.3.1), encoded by (SCIP_RS03320 and SCIP_RS03325) or SCIP_RS05575.

Streptomycin biosynthesis
- dTDPglucose -> H2O + dTDP-4-oxo-6-deoxy-D-glucose in the cytosol. dTDPglucose 4,6-hydro-lyase (EC 4.2.1.46), encoded by SCIP_RS06000.
- H2O + Inositol 3-phosphate -> Phosphate + L-Inositol in the cytosol. 1D-myo-Inositol 3-phosphate phosphohydrolase (EC 3.1.3.25), encoded by SCIP_RS05220.

glycerol degradation I
- Glycerol [cytosol] <-> Glycerol [extracellular space]. glycerol transport in/out via diffusion reversible, encoded by SCIP_RS06635.

Peptidoglycan Metabolism
- ATP + NH3 + Undecaprenyl-diphospho-N-acetylmuramoyl-(N-acetylglucosamine)-L-alanyl-D-glutamyl-L-lysyl-D-alanyl-D-alanine -> ADP + Phosphate + H+ + Undecaprenyl-diphospho-N-acetylmuramoyl-(N-acetylglucosamine)-L-alanyl-D-glutaminyl-L-lysyl-D-alanyl-D-alanine in the cytosol. Undecaprenyl-diphospho-N-acetylmuramoyl-(N-acetylglucosamine)- (EC 6.3.1.2), encoded by SCIP_RS02490 and SCIP_RS05030.

Synthesis and degradation of ketone bodies
- H2O + Acetyl-CoA + Acetoacetyl-CoA -> CoA + H+ + HMG-CoA in the cytosol. acetyl-CoA:acetoacetyl-CoA C-acetyltransferase (thioester-hydrolysing, carboxymethyl-forming) (EC 2.3.3.10, 4.1.3.5), encoded by SCIP_RS01940.

Lipoic acid metabolism
- ATP + Lipoate <-> PPi + Lipoyl-AMP in the cytosol. ATP:lipoate adenylyltransferase (EC 2.7.7.63), encoded by SCIP_RS05640.

superpathway of chorismate metabolism
- H2O + GTP -> Formate + H+ + 7,8-Dihydroneopterin 3'-triphosphate in the cytosol. GTP 7,8-8,9-dihydrolase (EC 3.5.4.16), encoded by SCIP_RS02130.
- 1-4-Dihydroxy-2-naphthoate + Farnesylfarnesylgeraniol -> CO2 + PPi + 2-Demethylmenaquinol 8 in the cytosol. 1,4-dihydroxy-2-naphthoate octaprenyltransferase (EC 2.5.1.74), no gene assigned.

Lysine degradation
- 2-Oxo-6-aminocaproate -> H2O + H+ + delta1-Piperideine-2-carboxylate in the cytosol. 6-Amino-2-oxohexanoate cyclation, no gene assigned.
- NADH + H+ + Crotonyl-CoA -> NAD + Butyryl-CoA in the cytosol. Butanoyl-CoA:(acceptor) 2,3-oxidoreductase (EC 1.3.1.44, 1.3.8.1), no gene assigned.

Methane metabolism
- D-fructose-1,6-bisphosphate <-> Glycerone-phosphate + Glyceraldehyde3-phosphate in the cytosol. D-fructose-1,6-bisphosphate D-glyceraldehyde-3-phosphate-lyase (glycerone-phosphate-forming) (EC 4.1.2.13), encoded by SCIP_RS07005.

Nitrogen metabolism
- H+ + H2CO3 <-> H2O + CO2 in the cytosol. carbonate hydro-lyase (carbon-dioxide-forming) (EC 4.2.1.1), encoded by SCIP_RS00695.

Citric Acid Cycle
- Fumarate + Menaquinol 8 <-> Succinate + Menaquinone 8 in the cytosol. fumarate reductase (EC 1.3.99.1), encoded by SCIP_RS04765 or (SCIP_RS04765 and SCIP_RS04770).
- Fumarate + 2-Demethylmenaquinol 8 <-> Succinate + 2-Demethylmenaquinone 8 in the cytosol. fumarate reductase (EC 1.3.99.1), encoded by SCIP_RS04765 or (SCIP_RS04765 and SCIP_RS04770).

Fructose and mannose metabolism
- D-fructose-1-phosphate <-> Glycerone-phosphate + D-Glyceraldehyde in the cytosol. D-Fructose 1-phosphate D-glyceraldehyde-3-phosphate-lyase (EC 4.1.2.13), encoded by SCIP_RS07005.
- GDP + D-Mannose1-phosphate <-> Phosphate + GDP-mannose in the cytosol. GDP:D-mannose-1-phosphate guanylyltransferase (EC 2.7.7.22), encoded by SCIP_RS06565.

Glutathione metabolism
- H2O + Cys-Gly <-> Glycine + L-Cysteine in the cytosol. L-cysteinylglycine dipeptidase (EC 3.4.11.1, 3.4.11.2, 3.4.11.23), encoded by SCIP_RS02345 or SCIP_RS01500.
- L-Glutamate + Cys-Gly -> H2O + GSH in the cytosol. glutathione gamma-glutamylaminopeptidase (EC 2.3.2.2, 3.4.19.13), no gene assigned.

heterolactic fermentation
- NAD + 6-Phospho-D-gluconate <-> NADH + CO2 + D-Ribulose5-phosphate in the cytosol. rxn11040 (EC 1.1.1.343, 1.1.1.44), encoded by SCIP_RS00210.

ATP biosynthesis
- ADP [cytosol] + Phosphate [cytosol] + 4 H+ [extracellular space] <-> H2O [cytosol] + ATP [cytosol] + 3 H+ [cytosol]. F(1)-ATPase (EC 3.6.3.14, 7.1.2.2), encoded by SCIP_RS00855 and SCIP_RS00845 and SCIP_RS00835 and SCIP_RS00840 and SCIP_RS00850.

D-Alanine metabolism
- L-Alanine <-> D-Alanine in the cytosol. alanine racemase (EC 5.1.1.1), encoded by SCIP_RS04570.
- ATP + 2 D-Alanine -> ADP + Phosphate + H+ + Ala-Ala in the cytosol. D-AlanineD-Alanine ligase (ADP-forming) (EC 6.3.2.4), no gene assigned.

enterobacterial common antigen biosynthesis
- UDP-N-acetylglucosamine + Undecaprenylphosphate <-> UMP + Undecaprenyl diphospho N-acetyl-glucosamine in the cytosol. UDP-N-acetyl-D-glucosamine:undecaprenyl-phosphate N-acetyl-D-glucosamine phosphotransferase (EC 2.7.8.33), encoded by SCIP_RS02295.

aerobic respiration I (cytochrome c)
- Succinate + Ubiquinone-8 <-> Fumarate + Ubiquinol-8 in the cytosol. fumarate reductase complex (i.e. FRD, involved in anaerobic respiration, repressed in aerobic respiration) (EC 1.3.5.1, 1.3.99.1), encoded by SCIP_RS04765 or (SCIP_RS04765 and SCIP_RS04770).

Glyoxylate and dicarboxylate metabolism
- H2O + 2-Phosphoglycolate -> Phosphate + Glycolate in the cytosol. 2-Phosphoglycolate phosphohydrolase (EC 3.1.3.18), encoded by SCIP_RS03155.

Benzoate degradation
- H+ + 4-Carboxymuconolactone -> CO2 + 3-oxoadipate-enol-lactone in the cytosol. 4-Carboxymuconolactone carboxy-lyase (EC 4.1.1.44), encoded by SCIP_RS02930.

Transport, extracellular
- Phosphate [extracellular space] + 3 Na+ [extracellular space] <-> Phosphate [cytosol] + 3 Na+ [cytosol]. phosphate transport in/out via three Na+ symporter (EC 2.A.58.-.-), encoded by SCIP_RS07350.
- Ca2+ [extracellular space] + H+ [cytosol] -> Ca2+ [cytosol] + H+ [extracellular space]. calcium transport in/out via proton antiporter (EC 2.A.19.-.-), no gene assigned.

long-chain fatty acid activation
- ATP + CoA + ocdca -> PPi + AMP + H+ + strcoa in the cytosol. acyl-coenzyme A ligase (EC 6.2.1.3), encoded by SCIP_RS03710 and SCIP_RS03730 and SCIP_RS03215.
- ATP + CoA + Myristic acid -> PPi + AMP + H+ + Myristoyl-CoA in the cytosol. acyl-coenzyme A ligase (EC 6.2.1.3), encoded by SCIP_RS03710 and SCIP_RS03730 and SCIP_RS03215.

Valine, leucine, and isoleucine metabolism
- NAD + 3-Hydroxyisobutyrate <-> NADH + H+ + 3-Oxo-2-methylpropanoate in the cytosol. 3-Hydroxy-2-methylpropanoate:NAD+ oxidoreductase (EC 1.1.1.31), encoded by SCIP_RS04955.
- NADH + H+ + Dimethylacryloyl-CoA -> NAD + Isovaleryl-CoA in the cytosol. acyl-CoA dehydrogenase (isovaleryl-CoA) (EC 1.3.99.10), no gene assigned.

Carbon fixation pathways in prokaryotes
- Fumarate + FADH2 -> FAD + Succinate + H+ in the cytosol. Succinate:(acceptor) oxidoreductase (EC 1.3.99.1), encoded by SCIP_RS04765 and SCIP_RS04770.

Nucleotide Metabolism
- AMP + Triphosphate <-> ADP + PPi in the cytosol. adenylate kinase (Inorganic triphosphate), encoded by SCIP_RS01060.

superpathway of histidine, purine, and pyrimidine biosynthesis
- S-Dihydroorotate + Ubiquinone-8 -> Orotate + Ubiquinol-8 in the cytosol. (S)-dihydroorotate:quinone oxidoreductase (EC 1.3.3.1, 1.3.5.2), encoded by (SCIP_RS03320 and SCIP_RS03325) or SCIP_RS05575.

Respiration
- NADP + H+ + Reducedferredoxin <-> NADPH + Oxidizedferredoxin in the cytosol. Ferredoxin:NADP+ oxidoreductase (EC 1.18.1.2), encoded by SCIP_RS07025.

superpathway of purine nucleotides de novo biosynthesis II
- ATP + Formate + GAR -> ADP + Phosphate + H+ + N-Formyl-GAR in the cytosol. glycinamide ribonucleotide transformylase (EC 2.1.2.-), encoded by SCIP_RS04645.

pentose phosphate pathway (oxidative branch) I
- NADP + D-glucose-6-phosphate <-> NADPH + H+ + 6-phospho-D-glucono-1-5-lactone in the cytosol. D-glucose-6-phosphate:NADP+ 1-oxidoreductase (EC 1.1.1.363, 1.1.1.49), encoded by SCIP_RS00235.

Fatty acid activation
- ATP + CoA + octadecenoate -> PPi + AMP + Octadecenoyl-CoA in the cytosol. fatty-acid--CoA ligase (octadecenoate), encoded by SCIP_RS03710 and SCIP_RS03730 and SCIP_RS03215.

Proline Metabolism
- NADPH + L-Glutamate + 2 H+ -> H2O + NADP + L-Glutamate5-semialdehyde in the cytosol. D1-pyrroline-5-carboxylate dehydrogenase, mitochondrial, no gene assigned.

L-isoleucine degradation I
- NADH + CO2 + 2-Methylbutyryl-CoA -> NAD + CoA + 3MOP in the cytosol. (S)-3-methyl-2-oxopentanoate:NAD+ 2-oxidoreductase (CoA-methylbutanoylating) (EC 1.2.1.-, 1.2.1.25), no gene assigned.

L-leucine degradation I
- NADH + CO2 + Isovaleryl-CoA -> NAD + CoA + 4MOP in the cytosol. 4-methyl-2-oxopentanoate:NAD+ oxidoreductase (CoA-mehtylpropanoylating) (EC 1.2.1.25), no gene assigned.

beta-Alanine metabolism
- L-Aspartate + H+ -> CO2 + beta-Alanine in the cytosol. L-aspartate 1-carboxy-lyase (beta-alanine-forming) (EC 4.1.1.11, 4.1.1.15), no gene assigned.
- ATP + beta-Alanine + Pantoate -> PPi + AMP + 2 H+ + PAN in the cytosol. (R)-Pantoate:beta-alanine ligase (AMP-forming) (EC 6.3.2.1), no gene assigned.

poly(ribitol phosphate) wall teichoic acid biosynthesis I (B. subtilis)
- UDP-N-acetyl-D-mannosamine + Undecaprenyl diphospho N-acetyl-glucosamine -> UDP + N-Acetyl-beta-D-mannosaminyl-1,4-N-acetyl-D- glucosaminyldiphosphoundecaprenol in the cytosol. UDP-N-acetyl-D-mannosamine:N-acetyl-beta-D-glucosaminyldiphosphoundecaprenol beta-1,4-N-acetylmannosaminyltransferase (EC 2.4.1.187), no gene assigned.

L-lysine biosynthesis I
- Pyruvate + L-Aspartate4-semialdehyde -> 2 H2O + H+ + Dihydrodipicolinate in the cytosol. L-Aspartate-4-semialdehyde hydro-lyase (adding pyruvate and cyclizing) (EC 4.2.1.52), no gene assigned.

Channel-type facilitator
- H+ [cytosol] + K+ [extracellular space] -> H+ [extracellular space] + K+ [cytosol]. potassium transport out via proton antiport (EC 2.A.37.-.-), no gene assigned.

Teichoic acid biosynthesis
- Isopentenyldiphosphate + all-trans-Hexaprenyl diphosphate -> PPi + H+ + all-trans-Heptaprenyl diphosphate in the cytosol. trans-hexaprenyltranstransferase (EC 2.5.1.-, 2.5.1.30), no gene assigned.

L-valine degradation I
- NADH + CO2 + Isobutyryl-CoA -> NAD + CoA + 3-Methyl-2-oxobutanoate in the cytosol. 3-methyl-2-oxobutanoate:NAD+ oxidoreductase (CoA-mehtylpropanoylating) (EC 1.2.1.25), no gene assigned.

Cofactor Metabolism
- 4-Oxobutanoate + Isochorismate -> Pyruvate + SHCHC in the cytosol. 2-succinyl-6-hydroxy-2,4-cyclohexadiene-1-carboxylate synthase, no gene assigned.

Toluene degradation
- H2O + NADP + p-Hydroxybenzaldehyde -> NADPH + 2 H+ + 4-Hydroxybenzoate in the cytosol. 4-Hydroxybenzaldehyde:NADP+ oxidoreductase (EC 1.2.1.7), no gene assigned.

Citrate cycle (TCA cycle)
- ATP + CoA + Succinate -> ADP + Phosphate + Succinyl-CoA in the cytosol. Succinate:CoA ligase (ADP-forming) (EC 6.2.1.5), no gene assigned.

Fatty Acid Metabolism
- 7 H2O + ATP + 7 NAD + 8 CoA + 6 FAD + hexadecenoate -> 7 NADH + PPi + AMP + 8 Acetyl-CoA + 2 H+ + 6 FADH2 in the cytosol. Fatty acid oxidation (n-C16:1), no gene assigned.